One subsystem of SRR9220016.asm1 (Gibbons-Lab/2021_microbiome_course_data), a genome-scale metabolic model of an organism or community that the file does not name: 18 reactions and 11 genes.
The model file names no subsystems; reactions are grouped by the subsystem or pathway that their identifiers have in BiGG, VMH, KEGG or MetaCyc, so a group may be only a fragment of its pathway.

1. Ampicilin  transport out via proton antiport TtgABC system  cytoplasmexternal
   Ampicillin [cytosol] + H+ [periplasm] => Ampicillin [extracellular space] + H+ [cytosol]
   Genes: (k141_109_72 and k141_109_73 and k141_109_74) or (k141_110_32 and k141_110_33 and k141_52_12)

2. Ampicilin  transport out via proton antiport TtgABC system  periplasmexternal
   Ampicillin [periplasm] + H+ [periplasm] => Ampicillin [extracellular space] + H+ [cytosol]
   Genes: (k141_109_72 and k141_109_73 and k141_109_74) or (k141_110_32 and k141_110_33 and k141_52_12)

3. Chloramphenicol extrusion
   Chloramphenicol [cytosol] + H+ [periplasm] => Chloramphenicol [extracellular space] + H+ [cytosol]
   Genes: (k141_109_72 and k141_109_73 and k141_109_74) or (k141_110_32 and k141_110_33 and k141_52_12)

4. Chloramphenicol extrusion via ABC system
   ATP [cytosol] + Chloramphenicol [cytosol] + H2O [cytosol] => ADP [cytosol] + Chloramphenicol [extracellular space] + H+ [cytosol] + Phosphate [cytosol]
   Genes: k141_90_299

5. Formaldehyde extrusion pump
   Formaldehyde [cytosol] + H+ [periplasm] => Formaldehyde [extracellular space] + H+ [cytosol]
   Genes: k141_109_7 and k141_35_6

6. Formaldehyde extrusion  pp
   Formaldehyde [cytosol] + H+ [periplasm] => Formaldehyde [periplasm] + H+ [cytosol]
   Genes: k141_112_21

7. Indole transport out via proton antiport  cytosolexternal
   H+ [periplasm] + Indole [cytosol] => H+ [cytosol] + Indole [extracellular space]
   Genes: (k141_109_72 and k141_109_73 and k141_109_74) or (k141_110_32 and k141_110_33 and k141_52_12)

8. Indole transport out via proton antiport  periplasmexternal
   H+ [periplasm] + Indole [periplasm] => H+ [cytosol] + Indole [extracellular space]
   Genes: (k141_109_72 and k141_109_73 and k141_109_74) or (k141_110_32 and k141_110_33 and k141_52_12)

9. M xylene  transport out via proton antiport  cytosolexternal
   H+ [periplasm] + M-Xylene [cytosol] => H+ [cytosol] + M-Xylene [extracellular space]
   Genes: (k141_109_72 and k141_109_73 and k141_109_74) or (k141_110_32 and k141_110_33 and k141_52_12)

10. M xylene transport out via proton antiport  periplasmexternal
   H+ [periplasm] + M-Xylene [periplasm] => H+ [cytosol] + M-Xylene [extracellular space]
   Genes: (k141_109_72 and k141_109_73 and k141_109_74) or (k141_110_32 and k141_110_33 and k141_52_12)

11. Phenylethanol extrusiont via ABC system
   ATP [cytosol] + H2O [cytosol] + Phenylethyl alcohol [cytosol] => ADP [cytosol] + H+ [cytosol] + Phenylethyl alcohol [extracellular space] + Phosphate [cytosol]
   Genes: k141_90_299

12. P xylene  transport out via proton antiport  cytosolexternal
   H+ [periplasm] + P-methyltoluene [cytosol] => H+ [cytosol] + P-methyltoluene [extracellular space]
   Genes: (k141_109_72 and k141_109_73 and k141_109_74) or (k141_110_32 and k141_110_33 and k141_52_12)

13. P xylene transport out via proton antiport  periplasmexternal
   H+ [periplasm] + P-methyltoluene [periplasm] => H+ [cytosol] + P-methyltoluene [extracellular space]
   Genes: (k141_109_72 and k141_109_73 and k141_109_74) or (k141_110_32 and k141_110_33 and k141_52_12)

14. Toluene  transport out via proton antiport  cytosolexternal
   H+ [periplasm] + Toluene [cytosol] => H+ [cytosol] + Toluene [extracellular space]
   Genes: (k141_109_72 and k141_109_73 and k141_109_74) or (k141_110_32 and k141_110_33 and k141_52_12)

15. Toluene  transport out via proton antiport  cytosolperiplasm
   H+ [periplasm] + Toluene [cytosol] => H+ [cytosol] + Toluene [periplasm]
   Genes: k141_61_82

16. Toluene transport out via proton antiport  periplasmexternal
   H+ [periplasm] + Toluene [periplasm] => H+ [cytosol] + Toluene [extracellular space]
   Genes: (k141_109_72 and k141_109_73 and k141_109_74) or (k141_110_32 and k141_110_33 and k141_52_12)

17. Tetracycline transport via TtgABC  system
   H+ [periplasm] + Tetracycline [cytosol] => H+ [cytosol] + Tetracycline [extracellular space]
   Genes: (k141_109_72 and k141_109_73 and k141_109_74) or (k141_110_32 and k141_110_33 and k141_52_12)

18. Tetracycline Efflux  MSF
   H+ [periplasm] + Tetracycline [cytosol] => H+ [cytosol] + Tetracycline [periplasm]
   Genes: k141_61_82

Genes: k141_109_72, k141_109_73, k141_109_74, k141_110_32, k141_110_33, k141_52_12, k141_90_299, k141_109_7, k141_35_6, k141_112_21, k141_61_82

Subsystem: Transport, solvent extrusion